# Cardiolipin Biosynthesis CL(14:0/i-15:0/i-19:0/a-25:0) (SMP0203544)

Organism: Homo sapiens
Category: Metabolic

## Reactions among these elements
1. Dihydroxyacetone phosphate + NADH => Glycerol 3-phosphate + NAD; enzyme: Glycerol-3-phosphate dehydrogenase [NAD(+)], cytoplasmic (GPD1)
2. Tetradecanoyl-CoA  + Glycerol 3-phosphate => Coenzyme A + LysoPA(14:0/0:0); enzyme: Glycerol-3-phosphate acyltransferase (GPAM), glycerol-3-phosphate acyltransferase

## Proteins
Glycerol-3-phosphate dehydrogenase [NAD(+)], cytoplasmic (GPD1, P21695); 1-Acyl-sn-glycerol-3-phosphate acyltransferase epsilon (AGPAT5, Q9NUQ2); Phosphatidate cytidylyltransferase 2 (CDS2, O95674); CDP-diacylglycerol--glycerol-3-phosphate 3-phosphatidyltransferase, mitochondrial (PGS1, Q32NB8); Phosphatidylglycerophosphatase and protein-tyrosine phosphatase 1 (PTPMT1, Q8WUK0); Cardiolipin synthase (CRLS1, Q9UJA2); Glycerol-3-phosphate acyltransferase

## Genes in the diagram
GPAM

## Metabolites
CDP-DG(i-19:0/a-25:0); Coenzyme A; Cytidine monophosphate; Cytidine triphosphate; Dihydroxyacetone phosphate; Glycerol 3-phosphate; Hydrogen Ion; Isopentadecanoyl-CoA; LysoPA(14:0/0:0); NAD; NADH; PA(14:0/i-15:0); PG(16:0/16:0); Phosphate; Pyrophosphate; Tetradecanoyl-CoA ; Water

## Summary
Cardiolipin (CL) is an important component of the inner mitochondrial membrane where it constitutes about 20% of the total lipid composition. It is essential for the optimal function of numerous enzymes that are involved in mitochondrial energy metabolism (Wikipedia). Cardiolipin biosynthesis occurs mainly in the mitochondria, but there also exists an alternative synthesis route for CDP-diacylglycerol that takes place in the endoplasmic reticulum. This second route may supplement this pathway. All membrane-localized enzymes are coloured dark green in the image. First, dihydroxyacetone phosphate (or glycerone phosphate) from glycolysis is used by the cytosolic enzyme glycerol-3-phosphate dehydrogenase [NAD(+)] to synthesize sn-glycerol 3-phosphate. Second, the mitochondrial outer membrane enzyme glycerol-3-phosphate acyltransferase esterifies an acyl-group to the sn-1 position of sn-glycerol 3-phosphate to form 1-acyl-sn-glycerol 3-phosphate (lysophosphatidic acid or LPA). Third, the enzyme 1-acyl-sn-glycerol-3-phosphate acyltransferase converts LPA into phosphatidic acid (PA or 1,2-diacyl-sn-glycerol 3-phosphate) by esterifying an acyl-group to the sn-2 position of the glycerol backbone. PA is then transferred to the inner mitochondrial membrane to continue cardiolipin synthesis. Fourth, magnesium-dependent phosphatidate cytidylyltransferase catalyzes the conversion of PA into CDP-diacylglycerol. Fifth, CDP-diacylglycerol--glycerol-3-phosphate 3-phosphatidyltransferase synthesizes phosphatidylglycerophosphate (PGP). Sixth, phosphatidylglycerophosphatase and protein-tyrosine phosphatase dephosphorylates PGP to form phosphatidylglycerol (PG). Last, cardiolipin synthase catalyzes the synthesis of cardiolipin by transferring a phosphatidyl group from a second CDP-diacylglycerol to PG. It requires a divalent metal cation cofactor.

## References
PMID 16678169, PMID 21173190, PMID 22409430, PMID 18238778, PMID 16460752, PMID 24549054, PMID 7772607, PMID 14702039, PMID 17974005